Transport reactions in Homo sapiens (part 21 of 22)
Subsystem of Generic genome-scale metabolic model of Homo sapiens (QuantitativeBiology/ai-hackathon-humangem), a genome-scale metabolic model of Homo sapiens. It holds 4018 reactions and 538 genes.

reaction | equation | compartment | EC | gene rule | PMID
MAR00095: Biotin Uptake (Antiport) | biotin [extracellular] + H+ [cytosol] → biotin [cytosol] + H+ [extracellular] | several | - | - | 14770311, 15623830
MAR06870: Release of Biotin Across the Basolatral Membrane | biotin [cytosol] → biotin [extracellular] | several | - | - | 1953660, 21749321
MAR07666: transport of biotin (cytosol to extracellular) | biotin [extracellular] + H+ [extracellular] → biotin [cytosol] + H+ [cytosol] | several | - | SLC16A1 | -
MAR07665: transport of biotin (cytosol to nucleus) | biotin [cytosol] ⇌ biotin [nucleus] | several | - | - | -
MAR09609: Biotin Transport via Sodium Symport | biotin [extracellular] + 2 Na+ [extracellular] → biotin [cytosol] + 2 Na+ [cytosol] | several | - | SLC5A6 | 10329687, 10334869, 12646417, 15561972, 9516450
MAR00119: transport of Ca2+ (cytosol to extracellular), PMCA | ATP [cytosol] + Ca2+ [cytosol] + H2O [cytosol] → ADP [cytosol] + Ca2+ [extracellular] + H+ [cytosol] + Pi [cytosol] | several | 7.2.2.10 | ATP2B4 or ATP2B3 or ATP2B1 or ATP2B2 | 691040, 8396145
MAR01529: Na+/Ca2+-NH4+ Antiport | Ca2+ [extracellular] + 4 Na+ [cytosol] + NH4+ [extracellular] ⇌ Ca2+ [cytosol] + 4 Na+ [extracellular] + NH4+ [cytosol] | several | - | SLC24A1 or SLC24A2 | 10484410, 10662833, 11294880, 12379639, 14770312, 9478004
MAR07630: transport of Ca2+ and Na+ (cytosol to extracellular) | Ca2+ [cytosol] + 3 Na+ [extracellular] → Ca2+ [extracellular] + 3 Na+ [cytosol] | several | - | SLC8A3 or SLC8A2 or SLC8A1 | -
MAR10371: Transport of Homocarnosine | Ca2+ [cytosol] + H+ [extracellular] + homocarnosine [cytosol] ⇌ Ca2+ [extracellular] + H+ [cytosol] + homocarnosine [extracellular] | several | - | - | 24514908
MAR11311: Calcium (Ca+2) Transport via Ion Channels (Extracellular to Cytosol) | Ca2+ [extracellular] ⇌ Ca2+ [cytosol] | several | - | CACNA1G or CACNA1S or CACNA1I or CACNA1F or TRPV5 or CACNA1A or CACNA1B or CACNA1C or CACNA1D or ORAI2 or TRPV6 or ORAI3 or CACNA1H or CACNA1E or ORAI1 | 21749716, 21746798, 16921383, 17442569, 11097838, 19261737, 29258289
MAR07631: transport of Ca2+ and K+ (cytosol to extracellular) | Ca2+ [cytosol] + K+ [cytosol] + 4 Na+ [extracellular] → Ca2+ [extracellular] + K+ [extracellular] + 4 Na+ [cytosol] | several | - | SLC24A1 or SLC24A4 or SLC24A2 or SLC24A3 or SLC24A5 | -
MAR07632: transport of Ca2+ and Na+ (cytosol to extracellular) | Ca2+ [cytosol] + 4 Na+ [extracellular] + NH3 [cytosol] → Ca2+ [extracellular] + 4 Na+ [cytosol] + NH3 [extracellular] | several | - | SLC24A1 or SLC24A2 | -
MAR09580: transport of Li+ (cytosol to extracellular) | Ca2+ [cytosol] + 4 Li+ [extracellular] → Ca2+ [extracellular] + 4 Li+ [cytosol] | several | - | SLC8B1 | -
MAR20212: transport of Ca2+ (cytosol to endoplasmic reticulum), SERCA | ATP [cytosol] + 2 Ca2+ [cytosol] + H2O [cytosol] → ADP [cytosol] + 2 Ca2+ [endoplasmic reticulum] + H+ [cytosol] + Pi [cytosol] | several | 7.2.2.10 | ATP2A1 or ATP2A2 or ATP2A3 | 15189143, 7876199
MAR20215: transport of Ca2+ (endoplasmic reticulum to cytosol) | Ca2+ [endoplasmic reticulum] → Ca2+ [cytosol] | several | - | ITPR1 or ITPR2 or ITPR3 or RYR1 or RYR2 or RYR3 or TMCO1 | 25555684, 27212239
MAR20213: transport of Ca2+ (cytosol to Golgi apparatus), SERCA | ATP [cytosol] + 2 Ca2+ [cytosol] + H2O [cytosol] → ADP [cytosol] + 2 Ca2+ [Golgi apparatus] + H+ [cytosol] + Pi [cytosol] | several | 7.2.2.10 | ATP2A1 or ATP2A2 or ATP2A3 | 15590060, 20439740
MAR20216: transport of Ca2+ (Golgi apparatus to cytosol) | Ca2+ [Golgi apparatus] → Ca2+ [cytosol] | several | - | ITPR1 or ITPR2 or ITPR3 or RYR1 or RYR2 or RYR3 | 9736609, 20439740
MAR20214: transport of Ca2+ (cytosol to Golgi apparatus), SPCA | ATP [cytosol] + Ca2+ [cytosol] + H2O [cytosol] → ADP [cytosol] + Ca2+ [Golgi apparatus] + H+ [cytosol] + Pi [cytosol] | several | 7.2.2.10 | ATP2C1 or ATP2C2 | 15590060, 15831496, 20439740
MAR00123: Cholesterol Intracellular Transport | cholesterol [endoplasmic reticulum] ⇌ cholesterol [mitochondria] | several | - | - | 12370263, 12770731
MAR01915: transport of cholesterol (cytosol to mitochondria) | cholesterol [cytosol] ⇌ cholesterol [mitochondria] | several | - | - | -
MAR05046: transport of cholesterol (lysosome to mitochondria) | cholesterol [lysosome] ⇌ cholesterol [mitochondria] | several | - | STARD3 | -
MAR00444: transport of glycerol (cytosol to extracellular) | glycerol [cytosol] ⇌ glycerol [extracellular] | several | - | AQP7 or AQP3 | 9124577
MAR09890: Water And Glycerol Transport by Aqp | glycerol [extracellular] + H2O [extracellular] ⇌ glycerol [cytosol] + H2O [cytosol] | several | - | AQP9 or AQP10 or AQP7 or AQP3 | -
MAR00446: transport of glycerol (cytosol to mitochondria) | glycerol [cytosol] ⇌ glycerol [mitochondria] | several | - | - | 9124577
MAR00469: transport of PE-LD pool (cytosol to extracellular) | ATP [cytosol] + H2O [cytosol] + PE-LD pool [cytosol] → ADP [cytosol] + H+ [cytosol] + PE-LD pool [extracellular] + Pi [cytosol] | several | - | - | 12663868, 16622704, 17404808
MAR01594: Phosphatidylethanolamine Flippase | ATP [cytosol] + H2O [cytosol] + PE-LD pool [extracellular] → ADP [cytosol] + H+ [cytosol] + PE-LD pool [cytosol] + Pi [cytosol] | several | 7.6.2.1 | ABCB4 or ATP8A1 or ATP10A | 10198212, 10856717, 11353404
MAR01596: Phosphatidylethanolamine Flippase | ATP [cytosol] + H2O [cytosol] + PE-LD pool [cytosol] → ADP [cytosol] + H+ [cytosol] + PE-LD pool [mitochondria] + Pi [cytosol] | several | 7.6.2.1 | ATP8A1 or ATP10A | 10198212, 10856717, 11353404
MAR08528: transport of PE-LD pool (cytosol to mitochondria) | PE-LD pool [cytosol] ⇌ PE-LD pool [mitochondria] | several | - | - | -
MAR01601: Phosphatidylethanolamine Transport | PE-LD pool [extracellular] ⇌ PE-LD pool [cytosol] | several | 2.3.1.12 | - | 11591435, 12814641, 15599942, 1679347, 7487879, 8188243
MAR08527: transport of PE-LD pool (cytosol to Golgi apparatus) | PE-LD pool [cytosol] ⇌ PE-LD pool [Golgi apparatus] | several | - | - | -
MAR01046: Transport of Iron (Fe2+), Mitochondrial | Fe2+ [cytosol] + H+ [inner mitochondria] → Fe2+ [mitochondria] + H+ [mitochondria] | several | - | - | 10383398, 12755454
MAR01086: transport of leukotriene E4 (cytosol to extracellular) | leukotriene E4 [cytosol] ⇌ leukotriene E4 [extracellular] | several | - | SLC22A10 | 12883891, 12856180, 11023036, 1554704, 18021224, 4553030, 793184, 8725559, 8781017, 12739169
MAR01089: transport of leukotriene E4 (cytosol to nucleus) | leukotriene E4 [cytosol] ⇌ leukotriene E4 [nucleus] | several | - | - | -
MAR01094: transport of leukotriene A4 (cytosol to nucleus) | leukotriene A4 [cytosol] ⇌ leukotriene A4 [nucleus] | several | - | - | -
MAR01104: transport of leukotriene B4 (cytosol to peroxisome) | leukotriene B4 [cytosol] ⇌ leukotriene B4 [peroxisome] | several | - | - | -
MAR01286: transport of leukotriene E4 (cytosol to peroxisome) | leukotriene E4 [cytosol] → leukotriene E4 [peroxisome] | several | - | - | -
MAR01316: Transport of Thromboxane B2 | thromboxane B2 [cytosol] ⇌ thromboxane B2 [endoplasmic reticulum] | several | - | - | -
MAR01530: transport of cholesterol (cytosol to endoplasmic reticulum) | cholesterol [cytosol] ⇌ cholesterol [endoplasmic reticulum] | several | - | - | -
MAR01910: transport of cholesterol (cytosol to endoplasmic reticulum) | ATP [endoplasmic reticulum] + cholesterol [endoplasmic reticulum] + H2O [endoplasmic reticulum] → ADP [endoplasmic reticulum] + cholesterol [cytosol] + H+ [endoplasmic reticulum] + Pi [endoplasmic reticulum] | several | - | - | 15209530
MAR01911: transport of cholesterol (cytosol to extracellular) | ATP [cytosol] + cholesterol [cytosol] + H2O [cytosol] → ADP [cytosol] + cholesterol [extracellular] + H+ [cytosol] + Pi [cytosol] | several | - | (ABCG5 and ABCG8) or ABCA1 or ABCG1 | 12663868, 16622704, 17404808
MAR01916: transport of cholesterol (cytosol to Golgi apparatus) | cholesterol [cytosol] ⇌ cholesterol [Golgi apparatus] | several | - | HDLBP or NPC1 | -
MAR08661: transport of cholesterol (cytosol to Golgi apparatus) | ATP [cytosol] + cholesterol [Golgi apparatus] + H2O [cytosol] → ADP [cytosol] + cholesterol [cytosol] + H+ [cytosol] + Pi [cytosol] | several | - | ABCA1 | -
MAR01917: transport of cholesterol (cytosol to lysosome) | cholesterol [cytosol] ⇌ cholesterol [lysosome] | several | - | HDLBP or NPC1 | -
MAR05045: transport of cholesterol (lysosome to endoplasmic reticulum) | cholesterol [lysosome] ⇌ cholesterol [endoplasmic reticulum] | several | - | - | -
MAR02221: ATP-Binding Cassette (ABC) Tcdb:3.A.1.204.5 | ATP [endoplasmic reticulum] + cholesterol [endoplasmic reticulum] + H2O [endoplasmic reticulum] → ADP [endoplasmic reticulum] + cholesterol [extracellular] + H+ [endoplasmic reticulum] + Pi [endoplasmic reticulum] | several | - | ABCG5 and ABCG8 | 15209530
MAR01919: 3'-phosphoadenylyl-sulfate:cholesterol sulfotransferase | cholesterol + PAPS → cholesterol-sulfate + H+ + PAP | cytosol | 2.8.2.2 | SULT2B1 or SULT1A3 | -
MAR07949: transport of cholesterol-sulfate (cytosol to endoplasmic reticulum) | cholesterol-sulfate [cytosol] ⇌ cholesterol-sulfate [endoplasmic reticulum] | several | - | - | -
MAR11888: Transport of Cholesterol Sulfate, Extracellular Space, within Lipoproteins | cholesterol-sulfate [cytosol] → cholesterol-sulfate [extracellular] | several | - | - | 10998465
MAR01647: Transport of pristanoyl-CoA, Peroxisomal | pristanoyl-CoA [peroxisome] ⇌ pristanoyl-CoA [cytosol] | several | - | - | -
MAR06775: Transport of Pristanoylcoa from Cytosol to Peroxisomes | ATP [cytosol] + H2O [cytosol] + pristanoyl-CoA [cytosol] → ADP [cytosol] + H+ [cytosol] + Pi [cytosol] + pristanoyl-CoA [peroxisome] | several | - | ABCD3 | 11356164
MAR01657: Phosphatidylserine Scramblase | PS-LD pool [cytosol] ⇌ PS-LD pool [Golgi apparatus] | several | - | - | 10856717
MAR01661: Phosphatidylserine Flippase | ATP [cytosol] + H2O [cytosol] + PS-LD pool [extracellular] → ADP [cytosol] + H+ [cytosol] + Pi [cytosol] + PS-LD pool [cytosol] | several | - | ATP8A1 or ATP10A | 10198212, 10856717, 11353404
MAR01664: Phosphatidylserine Flippase | ATP [cytosol] + H2O [cytosol] + PS-LD pool [cytosol] → ADP [cytosol] + H+ [cytosol] + Pi [cytosol] + PS-LD pool [mitochondria] | several | - | ATP8A1 or ATP10A | 10198212, 10856717, 11353404
MAR01669: Transport of Phosphatidylserine | PS-LD pool [extracellular] ⇌ PS-LD pool [cytosol] | several | 2.7.8.8 | - | -
MAR09901: Phosphatidylserine Transport by ABCa1 | ATP [cytosol] + H2O [cytosol] + PS-LD pool [cytosol] → ADP [cytosol] + H+ [cytosol] + Pi [cytosol] + PS-LD pool [extracellular] | several | - | ABCA1 | -
MAR01672: transport of 7alpha-hydroxycholest-4-en-3-one (cytosol to endoplasmic reticulum) | 7alpha-hydroxycholest-4-en-3-one [cytosol] ⇌ 7alpha-hydroxycholest-4-en-3-one [endoplasmic reticulum] | several | - | - | 12543708
MAR02297: Active Transport | 7alpha-hydroxycholest-4-en-3-one [endoplasmic reticulum] + ATP [endoplasmic reticulum] + H2O [endoplasmic reticulum] → 7alpha-hydroxycholest-4-en-3-one [cytosol] + ADP [endoplasmic reticulum] + H+ [endoplasmic reticulum] + Pi [endoplasmic reticulum] | several | - | - | 12543708
MAR11383: Transport of 7Alpha-Hydroxycholest-4-En-3-One, Active Transport | 7alpha-hydroxycholest-4-en-3-one [cytosol] + ATP [cytosol] + H2O [cytosol] → 7alpha-hydroxycholest-4-en-3-one [extracellular] + ADP [cytosol] + H+ [cytosol] + Pi [cytosol] | several | - | ABCB11 or ABCC3 or ABCC11 | 19498215
MAR11384: Transport of 7Alpha-Hydroxycholest-4-En-3-One, Sodium Symport | 7alpha-hydroxycholest-4-en-3-one [cytosol] + Na+ [cytosol] ⇌ 7alpha-hydroxycholest-4-en-3-one [extracellular] + Na+ [extracellular] | several | - | SLC10A1 | 19498215
MAR01707: Ribose Transport in via Proton Symporter | H+ [extracellular] + ribose [extracellular] → H+ [cytosol] + ribose [cytosol] | several | - | - | 15234337
MAR04958: transport of ribose (cytosol to extracellular) | ribose [cytosol] ⇌ ribose [extracellular] | several | - | - | 15234337
MAR01791: Thiamine Transport in via Proton Symport, Mitochondrial | H+ [inner mitochondria] + thiamin [cytosol] → H+ [mitochondria] + thiamin [mitochondria] | several | 2.3.1.21 | - | 12014993
MAR01822: Vitamin D3 Transport from Mitochondria | vitamin D3 [mitochondria] ⇌ vitamin D3 [cytosol] | several | - | - | -
MAR02116: transport of vitamin D3 (cytosol to mitochondria) | H+ [inner mitochondria] + vitamin D3 [cytosol] → H+ [mitochondria] + vitamin D3 [mitochondria] | several | - | - | -
MAR08015: transport of vitamin D3 (cytosol to extracellular) | vitamin D3 [cytosol] → vitamin D3 [extracellular] | several | - | - | -
MAR02127: transport of calcitriol (cytosol to mitochondria) | calcitriol [cytosol] ⇌ calcitriol [mitochondria] | several | - | - | -
MAR02141: calcitriol,adrenodoxin:oxygen oxidoreductase (24-hydroxylating) | calcitriol + H+ + NADPH + O2 → calcitetrol + H2O + NADP+ | mitochondria | 1.14.15.16 | CYP24A1 | -
MAR04321: transport of fructose (cytosol to extracellular) | fructose [cytosol] ⇌ fructose [extracellular] | several | - | SLC2A9 or SLC2A11 or SLC2A8 or SLC2A5 or SLC2A2 or SLC2A7 | 12750891
MAR08872: transport of fructose (cytosol to extracellular) | fructose [extracellular] + Na+ [extracellular] → fructose [cytosol] + Na+ [cytosol] | several | - | SLC5A9 | -
MAR04743: transport of 5-aminolevulinate (cytosol to mitochondria) | 5-aminolevulinate [cytosol] ⇌ 5-aminolevulinate [mitochondria] | several | - | - | -
MAR04860: transport of inositol (cytosol to endoplasmic reticulum) | inositol [cytosol] → inositol [endoplasmic reticulum] | several | - | - | 10785372, 1313850, 1992775, 3085711, 7822436, 8240303
MAR04861: transport of inositol (cytosol to extracellular) | inositol [cytosol] ⇌ inositol [extracellular] | several | - | SLC2A13 | 10785372, 1313850, 1992775, 3085711, 7822436, 8240303
MAR08911: transport of inositol (cytosol to extracellular) | inositol [extracellular] + Na+ [extracellular] → inositol [cytosol] + Na+ [cytosol] | several | - | SLC5A3 | -
MAR08912: transport of inositol (cytosol to extracellular) | inositol [extracellular] + 2 Na+ [extracellular] → inositol [cytosol] + 2 Na+ [cytosol] | several | - | SLC5A11 or SLC5A3 | -
MAR09611: transport of inositol (cytosol to extracellular) | H+ [extracellular] + inositol [extracellular] → H+ [cytosol] + inositol [cytosol] | several | - | SLC2A13 | -
MAR04983: transport of thymidine (cytosol to extracellular) | Na+ [extracellular] + thymidine [extracellular] → Na+ [cytosol] + thymidine [cytosol] | several | - | SLC28A1 | 12856181, 10772724
MAR05033: transport of thymidine (cytosol to mitochondria) | thymidine [cytosol] ⇌ thymidine [mitochondria] | several | - | SLC29A1 | 12838422, 12006583, 14747464, 16595656, 17187757, 17279066, 7479738
MAR05034: transport of thymidine (cytosol to extracellular) | thymidine [cytosol] ⇌ thymidine [extracellular] | several | - | SLC29A1 or SLC29A2 | 12838422, 12006583, 14747464, 16595656, 17187757, 17279066, 7479738
MAR06356: transport of thymidine (cytosol to extracellular) | 2 Na+ [extracellular] + thymidine [extracellular] → 2 Na+ [cytosol] + thymidine [cytosol] | several | - | SLC28A3 | 12856181
MAR07726: transport of thymidine (cytosol to lysosome) | thymidine [cytosol] ⇌ thymidine [lysosome] | several | - | SLC29A3 | -
MAR11417: Thymidine Transport in via Proton Symport Reversible | H+ [extracellular] + thymidine [extracellular] ⇌ H+ [cytosol] + thymidine [cytosol] | several | - | SLC28A3 | -
MAR04989: transport of nicotinate (cytosol to extracellular) | nicotinate [cytosol] ⇌ nicotinate [extracellular] | several | - | - | 17928533
MAR07154: Transport of Nicotinate | H+ [extracellular] + nicotinate [extracellular] → H+ [cytosol] + nicotinate [cytosol] | several | - | SLC22A13 | 18411268, 15728713
MAR09896: Nicotinate Transport by Smct1 | Na+ [extracellular] + nicotinate [extracellular] ⇌ Na+ [cytosol] + nicotinate [cytosol] | several | - | SLC5A8 | -
MAR04992: transport of creatine (cytosol to extracellular) | creatine [cytosol] ⇌ creatine [extracellular] | several | - | SLC6A8 or SLC16A9 | 11165387, 12110547, 12145274, 15918910, 3896131, 9386672
MAR08429: transport of creatine (cytosol to extracellular) | creatine [extracellular] + 2 Na+ [extracellular] → creatine [cytosol] + 2 Na+ [cytosol] | several | - | SLC6A8 | -
MAR08428: transport of creatine (cytosol to mitochondria) | creatine [cytosol] → creatine [mitochondria] | several | - | - | -
MAR04997: transport of deoxyguanosine (cytosol to mitochondria) | deoxyguanosine [cytosol] → deoxyguanosine [mitochondria] | several | - | SLC29A1 or SLC29A2 | 12006583, 16595656, 17187757, 3566277
MAR04999: transport of histamine (cytosol to extracellular) | histamine [cytosol] ⇌ histamine [extracellular] | several | - | SLC22A2 or SLC22A3 or SLC22A1 | 12883891
MAR11777: S-Adenosyl-L-Methionine:Histamine N-Tele-Methyltransferase, Extracellular | histamine + SAM → H+ + N-methylhistamine + SAH | extracellular | - | HNMT | 12358773
MAR05003: transport of cytidine (cytosol to extracellular) | cytidine [cytosol] ⇌ cytidine [extracellular] | several | - | SLC29A1 or SLC29A2 | 12838422, 12006583, 14747464, 16595656, 17187757, 17279066, 7479738
MAR05038: transport of cytidine (cytosol to extracellular) | cytidine [extracellular] + Na+ [extracellular] → cytidine [cytosol] + Na+ [cytosol] | several | - | SLC28A1 | 12856181, 10772724
MAR07722: transport of cytidine (cytosol to lysosome) | cytidine [cytosol] ⇌ cytidine [lysosome] | several | - | SLC29A3 | -
MAR07723: transport of cytidine (cytosol to mitochondria) | cytidine [cytosol] ⇌ cytidine [mitochondria] | several | - | SLC29A1 | -
MAR08447: transport of cytidine (cytosol to nucleus) | cytidine [cytosol] ⇌ cytidine [nucleus] | several | - | - | -
MAR11397: Cytidine Transport in via Proton Symport, Reversible | cytidine [extracellular] + H+ [extracellular] ⇌ cytidine [cytosol] + H+ [cytosol] | several | - | SLC28A3 | -
MAR06361: transport of cytidine (cytosol to extracellular) | cytidine [extracellular] + 2 Na+ [extracellular] → cytidine [cytosol] + 2 Na+ [cytosol] | several | - | SLC28A3 | 12856181
MAR05008: transport of deoxyuridine (cytosol to extracellular) | deoxyuridine [cytosol] ⇌ deoxyuridine [extracellular] | several | - | SLC29A1 or SLC29A2 | 12838422, 12006583, 14747464, 16595656, 17187757, 17279066, 7479738
MAR06352: transport of deoxyuridine (cytosol to extracellular) | deoxyuridine [extracellular] + Na+ [extracellular] → deoxyuridine [cytosol] + Na+ [cytosol] | several | - | SLC28A2 or SLC28A1 or SLC28A3 | 12856181, 10772724
MAR08868: transport of deoxyuridine (cytosol to nucleus) | deoxyuridine [cytosol] ⇌ deoxyuridine [nucleus] | several | - | - | -
MAR06362: transport of deoxyuridine (cytosol to extracellular) | deoxyuridine [extracellular] + 2 Na+ [extracellular] → deoxyuridine [cytosol] + 2 Na+ [cytosol] | several | - | SLC28A3 | 12856181
MAR05013: transport of spermine (cytosol to extracellular) | spermine [cytosol] ⇌ spermine [extracellular] | several | - | SLC22A1 | 1526979
MAR11317: Spermine Transport via Proton Antiport | H+ [cytosol] + spermine [extracellular] ⇌ H+ [extracellular] + spermine [cytosol] | several | - | - | 21749716
MAR06928: transport of spermine (cytosol to peroxisome) | spermine [cytosol] ⇌ spermine [peroxisome] | several | - | PXMP2 | 19352492
MAR05021: transport of ascorbate (cytosol to extracellular) | ascorbate [extracellular] + Na+ [extracellular] → ascorbate [cytosol] + Na+ [cytosol] | several | - | SLC23A2 or SLC23A1 | 14977409
MAR08618: transport of ascorbate (cytosol to extracellular) | ascorbate [cytosol] ⇌ ascorbate [extracellular] | several | - | - | -
MAR06275: transport of ascorbate (cytosol to extracellular) | ascorbate [extracellular] + 2 Na+ [extracellular] → ascorbate [cytosol] + 2 Na+ [cytosol] | several | - | SLC23A2 or SLC23A1 | 12845532
MAR06864: Transport of L-Ascorbate by Svct1 Or Svct2 Transporter | ascorbate [extracellular] + ATP [cytosol] + H2O [cytosol] + 2 Na+ [extracellular] → ADP [cytosol] + ascorbate [cytosol] + H+ [cytosol] + 2 Na+ [cytosol] + Pi [cytosol] | several | - | SLC23A2 or SLC23A1 | 18094143, 11396616, 17222174
MAR05035: transport of uridine (cytosol to extracellular) | uridine [cytosol] ⇌ uridine [extracellular] | several | - | SLC29A1 or SLC29A2 | 12838422, 12006583, 14747464, 16595656, 17187757, 17279066, 7479738
MAR06351: transport of uridine (cytosol to extracellular) | Na+ [extracellular] + uridine [extracellular] → Na+ [cytosol] + uridine [cytosol] | several | - | SLC28A2 or SLC28A1 | 12856181, 10772724
MAR07718: transport of uridine (cytosol to lysosome) | uridine [cytosol] ⇌ uridine [lysosome] | several | - | SLC29A3 | -
MAR07719: transport of uridine (cytosol to mitochondria) | uridine [cytosol] ⇌ uridine [mitochondria] | several | - | SLC29A1 | -
MAR08862: transport of uridine (cytosol to nucleus) | uridine [cytosol] ⇌ uridine [nucleus] | several | - | - | -
MAR11418: Uridine Transport in via Proton Symport Reversible | H+ [extracellular] + uridine [extracellular] ⇌ H+ [cytosol] + uridine [cytosol] | several | - | SLC28A3 | -
MAR06358: transport of uridine (cytosol to extracellular) | 2 Na+ [extracellular] + uridine [extracellular] → 2 Na+ [cytosol] + uridine [cytosol] | several | - | SLC28A3 | 12856181
MAR05039: transport of deoxyadenosine (cytosol to extracellular) | deoxyadenosine [extracellular] + Na+ [extracellular] → deoxyadenosine [cytosol] + Na+ [cytosol] | several | - | SLC28A1 | 12856181, 10772724
MAR06367: transport of deoxyadenosine (cytosol to extracellular) | deoxyadenosine [cytosol] ⇌ deoxyadenosine [extracellular] | several | - | SLC29A1 or SLC29A2 | 12838422, 12006583, 14747464, 16595656, 17187757, 17279066, 7479738
MAR06363: transport of deoxyadenosine (cytosol to extracellular) | deoxyadenosine [extracellular] + 2 Na+ [extracellular] → deoxyadenosine [cytosol] + 2 Na+ [cytosol] | several | - | SLC28A3 | 12856181
MAR05040: transport of deoxycytidine (cytosol to extracellular) | deoxycytidine [extracellular] + Na+ [extracellular] → deoxycytidine [cytosol] + Na+ [cytosol] | several | - | SLC28A1 | 12856181, 10772724
MAR06368: transport of deoxycytidine (cytosol to extracellular) | deoxycytidine [cytosol] ⇌ deoxycytidine [extracellular] | several | - | SLC29A1 or SLC29A2 | 12838422, 12006583, 14747464, 16595656, 17187757, 17279066, 7479738
MAR06364: transport of deoxycytidine (cytosol to extracellular) | deoxycytidine [extracellular] + 2 Na+ [extracellular] → deoxycytidine [cytosol] + 2 Na+ [cytosol] | several | - | SLC28A3 | 12856181
MAR08475: transport of deoxycytidine (cytosol to mitochondria) | deoxycytidine [cytosol] ⇌ deoxycytidine [mitochondria] | several | - | SLC29A1 or SLC29A2 | 12838422, 12006583, 14747464, 16595656, 17187757, 17279066, 7479738
MAR08476: transport of deoxycytidine (cytosol to nucleus) | deoxycytidine [cytosol] ⇌ deoxycytidine [nucleus] | several | - | - | -
MAR05041: transport of deoxyguanosine (cytosol to extracellular) | deoxyguanosine [extracellular] + Na+ [extracellular] → deoxyguanosine [cytosol] + Na+ [cytosol] | several | - | SLC28A2 | 12856181, 10772724
MAR06366: transport of deoxyguanosine (cytosol to extracellular) | deoxyguanosine [cytosol] ⇌ deoxyguanosine [extracellular] | several | - | SLC29A1 or SLC29A2 | 12838422, 12006583, 14747464, 16595656, 17187757, 17279066, 7479738
MAR06359: transport of deoxyguanosine (cytosol to extracellular) | deoxyguanosine [extracellular] + 2 Na+ [extracellular] → deoxyguanosine [cytosol] + 2 Na+ [cytosol] | several | - | SLC28A3 | 12856181
MAR05420: transport of Fe2+ (cytosol to mitochondria) | Fe2+ [cytosol] → Fe2+ [mitochondria] | several | - | SLC25A37 or SLC25A28 | -
MAR05424: transport of N-acetylneuraminate (cytosol to nucleus) | N-acetylneuraminate [cytosol] ⇌ N-acetylneuraminate [nucleus] | several | - | - | -
MAR05987: transport of Fe2+ (cytosol to extracellular) | Fe2+ [extracellular] + H+ [extracellular] → Fe2+ [cytosol] + H+ [cytosol] | several | - | SLC11A1 or SLC11A2 or SLC40A1 | 14530970
MAR09197: transport of Fe2+ (cytosol to extracellular) | Fe2+ [cytosol] → Fe2+ [extracellular] | several | - | SLC40A1 | -
MAR05989: transport of zinc (cytosol to extracellular) | H+ [extracellular] + zinc [extracellular] → H+ [cytosol] + zinc [cytosol] | several | - | SLC39A14 or SLC11A2 or SLC39A8 or SLC39A5 or SLC39A6 or SLC39A3 or SLC39A1 or SLC39A4 or SLC39A2 or SLC39A10 | 14530970
MAR06370: transport of zinc (cytosol to extracellular) | zinc [cytosol] → zinc [extracellular] | several | - | SLC30A1 | 12748859
MAR09199: transport of zinc (cytosol to Golgi apparatus) | zinc [cytosol] → zinc [Golgi apparatus] | several | - | SLC30A6 or SLC30A7 | -
MAR09200: transport of zinc (cytosol to endoplasmic reticulum) | zinc [cytosol] ⇌ zinc [endoplasmic reticulum] | several | - | SLC39A7 | -
MAR06059: transport of thiamin (cytosol to extracellular) | H+ [extracellular] + thiamin [extracellular] → H+ [cytosol] + thiamin [cytosol] | several | - | SLC19A2 or SLC19A3 | 14770311
MAR07592: Transport of Thiamine | ATP [cytosol] + H2O [cytosol] + thiamin [cytosol] → ADP [cytosol] + H+ [cytosol] + Pi [cytosol] + thiamin [extracellular] | several | - | - | 10964259, 8254515
MAR11320: Thiamine Transprot (Passive - Red Blood Cell) | thiamin [extracellular] ⇌ thiamin [cytosol] | several | - | - | 21749716
MAR11433: Thiamine Transport in via Proton Antiport | H+ [cytosol] + thiamin [extracellular] ⇌ H+ [extracellular] + thiamin [cytosol] | several | - | SLC19A2 or SLC19A3 | -
MAR06241: transport of noradrenaline (cytosol to extracellular) | noradrenaline [cytosol] ⇌ noradrenaline [extracellular] | several | - | SLC22A2 or SLC22A3 or SLC29A4 or SLC22A1 | 12883891
MAR06242: transport of noradrenaline (cytosol to extracellular) | 2 Na+ [extracellular] + noradrenaline [extracellular] → 2 Na+ [cytosol] + noradrenaline [cytosol] | several | - | SLC6A2 or SLC6A3 | -
MAR07637: transport of noradrenaline (cytosol to extracellular) | 2 ATP [cytosol] + 2 H2O [cytosol] + 3 noradrenaline [cytosol] → 2 ADP [cytosol] + 2 H+ [cytosol] + 3 noradrenaline [extracellular] + 2 Pi [cytosol] | several | - | SLC18A1 or SLC18A2 | -
MAR09615: transport of noradrenaline (cytosol to extracellular) | Na+ [extracellular] + noradrenaline [extracellular] → Na+ [cytosol] + noradrenaline [cytosol] | several | - | SLC6A2 or SLC6A3 | -
MAR06243: transport of serotonin (cytosol to extracellular) | serotonin [cytosol] ⇌ serotonin [extracellular] | several | - | SLC22A2 or SLC22A3 or SLC29A4 or SLC22A1 | 12883891
MAR06244: transport of serotonin (cytosol to extracellular) | 2 K+ [cytosol] + 2 Na+ [extracellular] + serotonin [extracellular] → 2 K+ [extracellular] + 2 Na+ [cytosol] + serotonin [cytosol] | several | - | SLC6A4 | -
MAR09905: Serotonin Transport by Ent4 | H+ [extracellular] + serotonin [extracellular] ⇌ H+ [cytosol] + serotonin [cytosol] | several | - | SLC29A4 | -
MAR09612: transport of serotonin (cytosol to extracellular) | Na+ [extracellular] + serotonin [extracellular] → Na+ [cytosol] + serotonin [cytosol] | several | - | - | -
MAR06251: transport of LTD4 (cytosol to extracellular) | LTD4 [cytosol] ⇌ LTD4 [extracellular] | several | - | - | 12883891, 12856180, 11023036, 1554704, 18021224, 4553030, 793184, 8725559, 8781017, 12739169
MAR06253: transport of thromboxane B2 (cytosol to extracellular) | thromboxane B2 [cytosol] ⇌ thromboxane B2 [extracellular] | several | - | SLC22A10 | 12883891, 12856180, 11023036, 1554704, 18021224, 4553030, 793184, 8725559, 8781017, 12739169
MAR06254: transport of leukotriene A4 (cytosol to extracellular) | leukotriene A4 [cytosol] ⇌ leukotriene A4 [extracellular] | several | - | SLC22A10 | 12883891, 12856180, 11023036, 1554704, 18021224, 4553030, 793184, 8725559, 8781017, 12739169
MAR06255: transport of leukotriene B4 (cytosol to extracellular) | leukotriene B4 [cytosol] ⇌ leukotriene B4 [extracellular] | several | - | SLC22A10 | 12883891, 12856180, 11023036, 1554704, 18021224, 4553030, 793184, 8725559, 8781017, 12739169
MAR06256: transport of leukotriene F4 (cytosol to extracellular) | leukotriene F4 [cytosol] ⇌ leukotriene F4 [extracellular] | several | - | SLC22A10 | 12883891, 12856180, 11023036, 1554704, 18021224, 4553030, 793184, 8725559, 8781017, 12739169
MAR06257: transport of reverse triiodthyronine (cytosol to extracellular) | reverse triiodthyronine [cytosol] ⇌ reverse triiodthyronine [extracellular] | several | - | SLCO4A1 or SLCO1B1 or SLCO1C1 | 12883891, 12856180, 11023036, 1554704, 18021224, 4553030, 793184, 8725559, 8781017, 12739169
MAR06259: transport of prostaglandin A1 (cytosol to extracellular) | prostaglandin A1 [cytosol] ⇌ prostaglandin A1 [extracellular] | several | - | SLC22A10 | 12883891, 12856180, 11023036, 1554704, 18021224, 4553030, 793184, 8725559, 8781017, 12739169
MAR06261: transport of prostaglandin B1 (cytosol to extracellular) | prostaglandin B1 [cytosol] ⇌ prostaglandin B1 [extracellular] | several | - | SLC22A10 | 12883891, 12856180, 11023036, 1554704, 18021224, 4553030, 793184, 8725559, 8781017, 12739169
MAR06262: transport of prostaglandin B2 (cytosol to extracellular) | prostaglandin B2 [cytosol] ⇌ prostaglandin B2 [extracellular] | several | - | SLC22A10 | 12883891, 12856180, 11023036, 1554704, 18021224, 4553030, 793184, 8725559, 8781017, 12739169
MAR06263: transport of prostaglandin C1 (cytosol to extracellular) | prostaglandin C1 [cytosol] ⇌ prostaglandin C1 [extracellular] | several | - | SLC22A10 | 12883891, 12856180, 11023036, 1554704, 18021224, 4553030, 793184, 8725559, 8781017, 12739169
MAR06264: transport of prostaglandin C2 (cytosol to extracellular) | prostaglandin C2 [cytosol] ⇌ prostaglandin C2 [extracellular] | several | - | SLC22A10 | 12883891, 12856180, 11023036, 1554704, 18021224, 4553030, 793184, 8725559, 8781017, 12739169
MAR06265: transport of prostaglandin D1 (cytosol to extracellular) | prostaglandin D1 [cytosol] ⇌ prostaglandin D1 [extracellular] | several | - | SLC22A10 | 12883891, 12856180, 11023036, 1554704, 18021224, 4553030, 793184, 8725559, 8781017, 12739169
MAR06354: transport of deoxyinosine (cytosol to extracellular) | deoxyinosine [extracellular] + Na+ [extracellular] → deoxyinosine [cytosol] + Na+ [cytosol] | several | - | SLC28A2 or SLC28A3 | 12856181, 10772724
MAR06369: transport of deoxyinosine (cytosol to extracellular) | deoxyinosine [cytosol] → deoxyinosine [extracellular] | several | - | SLC29A1 or SLC29A2 | 12838422, 12006583, 14747464, 16595656, 17187757, 17279066, 7479738
MAR06365: transport of deoxyinosine (cytosol to extracellular) | deoxyinosine [extracellular] + 2 Na+ [extracellular] → deoxyinosine [cytosol] + 2 Na+ [cytosol] | several | - | SLC28A3 | 12856181
MAR06392: transport of sulfotaurolithocholate (cytosol to extracellular) | ATP [cytosol] + H2O [cytosol] + sulfotaurolithocholate [cytosol] → ADP [cytosol] + H+ [cytosol] + Pi [cytosol] + sulfotaurolithocholate [extracellular] | several | - | ABCC1 | 17404808
MAR09621: transport of sulfotaurolithocholate (cytosol to extracellular) | Na+ [extracellular] + sulfotaurolithocholate [extracellular] → Na+ [cytosol] + sulfotaurolithocholate [cytosol] | several | - | SLC10A6 | -
MAR06873: Release of B12 by SIMPle Diffusion | cobamide-coenzyme [cytosol] → cobamide-coenzyme [extracellular] | several | - | - | -
MAR06884: Transport of Adenosylcobalamin into the Intestine | cobamide-coenzyme [extracellular] → cobamide-coenzyme [cytosol] | several | - | CUBN and CBLIF and AMN | 19832808
MAR06913: Transport of Glycylproline by the Apical Pept1 Amino Acid Transporters | H+ [extracellular] + Glycylproline [extracellular] → H+ [cytosol] + Glycylproline [cytosol] | several | - | SLC15A1 | 7858848, 14965252, 14977407, 10330047
MAR10486: Transport of Glycylproline | Glycylproline [cytosol] ⇌ Glycylproline [extracellular] | several | - | - | 24870542
MAR06991: transport of nitrite (cytosol to extracellular) | nitrite [cytosol] ⇌ nitrite [extracellular] | several | - | - | -
MAR12088: Nitrite Dioxide Transport, Assumed Diffusion | H+ [extracellular] + nitrite [extracellular] ⇌ H+ [cytosol] + nitrite [cytosol] | several | - | - | -
MAR07150: Transport of Leucylleucine by the Apical Pept1 Amino Acid Transporters | H+ [extracellular] + Leucylleucine [extracellular] → H+ [cytosol] + Leucylleucine [cytosol] | several | - | SLC15A1 | 7858848, 14965252, 14977407, 10330047
MAR10485: Transport of Leucylleucine, Reversible | Leucylleucine [cytosol] ⇌ Leucylleucine [extracellular] | several | - | - | 24870542
MAR07192: Transport of Prolylglycine by the Apical Pept1 Amino Acid Transporters | H+ [extracellular] + L-Prolinylglycine [extracellular] → H+ [cytosol] + L-Prolinylglycine [cytosol] | several | - | SLC15A1 | 7858848, 14965252, 14977407, 10330047
MAR10487: Transport of Prolylglycine | L-Prolinylglycine [cytosol] ⇌ L-Prolinylglycine [extracellular] | several | - | - | 24870542
MAR07196: transport of N-acetylneuraminate (cytosol to lysosome) | H+ [cytosol] + N-acetylneuraminate [cytosol] ⇌ H+ [lysosome] + N-acetylneuraminate [lysosome] | several | - | SLC17A5 | -
MAR07633: transport of histamine (cytosol to extracellular) | 2 ATP [cytosol] + 2 H2O [cytosol] + 3 histamine [cytosol] → 2 ADP [cytosol] + 2 H+ [cytosol] + 3 histamine [extracellular] + 2 Pi [cytosol] | several | - | SLC18A1 or SLC18A2 | -
MAR07639: transport of D-aspartate (cytosol to extracellular) | D-aspartate [extracellular] + H+ [extracellular] + K+ [cytosol] + 3 Na+ [extracellular] → D-aspartate [cytosol] + H+ [cytosol] + K+ [extracellular] + 3 Na+ [cytosol] | several | - | SLC1A3 or SLC1A6 or SLC1A1 or SLC1A2 or SLC1A7 | -
MAR07640: transport of D-aspartate (cytosol to peroxisome) | D-aspartate [cytosol] ⇌ D-aspartate [peroxisome] | several | - | PXMP2 | 19352492
MAR07809: D-Aspartate Transport, Extracellular | D-aspartate [cytosol] ⇌ D-aspartate [extracellular] | several | - | - | -
MAR07659: Transport of Vitamin K into Lymph | phylloquinone [cytosol] → phylloquinone [extracellular] | several | - | - | 18841274
MAR08923: transport of phylloquinone (cytosol to extracellular) | ATP [cytosol] + H2O [cytosol] + phylloquinone [extracellular] → ADP [cytosol] + H+ [cytosol] + phylloquinone [cytosol] + Pi [cytosol] | several | - | - | -
MAR07750: transport of calcitriol (cytosol to nucleus) | calcitriol [cytosol] ⇌ calcitriol [nucleus] | several | - | - | 16374421
MAR08553: transport of LTD4 (cytosol to endoplasmic reticulum) | LTD4 [cytosol] ⇌ LTD4 [endoplasmic reticulum] | several | - | - | -
MAR08914: transport of leukotriene A4 (cytosol to endoplasmic reticulum) | leukotriene A4 [cytosol] ⇌ leukotriene A4 [endoplasmic reticulum] | several | - | - | -
MAR08915: transport of leukotriene B4 (cytosol to endoplasmic reticulum) | leukotriene B4 [cytosol] ⇌ leukotriene B4 [endoplasmic reticulum] | several | - | - | -
MAR08928: transport of D-proline (cytosol to lysosome) | D-proline [cytosol] + H+ [cytosol] ⇌ D-proline [lysosome] + H+ [lysosome] | several | - | SLC36A1 | -
MAR08929: transport of D-proline (cytosol to extracellular) | D-proline [extracellular] + H+ [extracellular] → D-proline [cytosol] + H+ [cytosol] | several | - | SLC36A1 | -
MAR08988: D-Proline Transport, Extracellular | D-proline [cytosol] ⇌ D-proline [extracellular] | several | - | - | -
MAR09177: transport of etiocholanolone (cytosol to endoplasmic reticulum) | etiocholanolone [cytosol] ⇌ etiocholanolone [endoplasmic reticulum] | several | - | - | -
MAR11853: Transport of 3Alpha-Hydroxy-5Beta-Androstan-17-One, Endoplasmatic Reticulum | ATP [cytosol] + etiocholanolone [endoplasmic reticulum] + H2O [cytosol] → ADP [cytosol] + etiocholanolone [cytosol] + H+ [cytosol] + Pi [cytosol] | several | - | - | 15290871
MAR09178: transport of etiocholanolone (cytosol to extracellular) | etiocholanolone [cytosol] ⇌ etiocholanolone [extracellular] | several | - | - | -
MAR11759: Transport of 3Alpha-Hydroxy-5Beta-Androstan-17-One, Extracellular | ATP [cytosol] + etiocholanolone [cytosol] + H2O [cytosol] → ADP [cytosol] + etiocholanolone [extracellular] + H+ [cytosol] + Pi [cytosol] | several | - | ABCB1 | 15290871
MAR09179: transport of D-ornithine (cytosol to peroxisome) | D-ornithine [cytosol] ⇌ D-ornithine [peroxisome] | several | - | PXMP2 | 19352492
MAR11843: Transport of Ornithine, Peroxisomal | D-ornithine [peroxisome] + H+ [cytosol] ⇌ D-ornithine [cytosol] + H+ [peroxisome] | several | - | - | 12807890
MAR09180: transport of D-ornithine (cytosol to extracellular) | D-ornithine [cytosol] ⇌ D-ornithine [extracellular] | several | - | - | -
MAR11844: Transport of Ornithine, Extracellular Space | D-ornithine [cytosol] + H+ [extracellular] ⇌ D-ornithine [extracellular] + H+ [cytosol] | several | - | - | 12807890
MAR09195: transport of creatinine (cytosol to extracellular) | creatinine [cytosol] ⇌ creatinine [extracellular] | several | - | SLC22A2 | -
MAR09619: transport of creatinine (cytosol to extracellular) | creatinine [extracellular] + H+ [extracellular] → creatinine [cytosol] + H+ [cytosol] | several | - | SLC47A1 or SLC47A2 | -
MAR09581: transport of guanidine (cytosol to extracellular) | guanidine [cytosol] ⇌ guanidine [extracellular] | several | - | SLC22A3 or SLC22A1 | -
MAR09582: transport of guanidine (cytosol to extracellular) | guanidine [extracellular] + H+ [extracellular] → guanidine [cytosol] + H+ [cytosol] | several | - | SLC47A1 or SLC47A2 | -
MAR09583: transport of metformin (cytosol to extracellular) | metformin [cytosol] ⇌ metformin [extracellular] | several | - | SLC22A2 or SLC22A1 | -
MAR09584: transport of metformin (cytosol to extracellular) | H+ [extracellular] + metformin [extracellular] → H+ [cytosol] + metformin [cytosol] | several | - | SLC47A1 or SLC47A2 | -
MAR09903: Vitamin Transport by ABCa4 | ATP [cytosol] + H2O [cytosol] + retinal [extracellular] → ADP [cytosol] + H+ [cytosol] + Pi [cytosol] + retinal [cytosol] | several | - | ABCA4 | -